One subsystem of EMBL GEMs Lactobacillus plantarum WCFS1, a genome-scale metabolic model of Lactobacillus plantarum WCFS1: 3 reactions and 3 genes.
The model file names no subsystems; reactions are grouped by the subsystem or pathway that their identifiers have in BiGG, VMH, KEGG or MetaCyc, so a group may be only a fragment of its pathway.

reaction | equation | compartment | EC | gene rule | PMID
Murein polymerizing transglycosylase | 2 Undecaprenyl-diphospho-N-acetylmuramoyl-(N-acetylglucosamine)-L-ala-D-glu-meso-2,6-diaminopimeloyl-D-ala-D-ala [cytosol] => 2 H+ [cytosol] + 2 Undecaprenyl diphosphate [cytosol] + Two linked disacharide pentapeptide murein units (uncrosslinked, middle of chain) [periplasm] | several | - | YP_004889558.1 or YP_004889932.1 | -
Murein D,D-carboxypeptidase (murein5p5p) (periplasm) | H2O + Two linked disacharide pentapeptide murein units (uncrosslinked, middle of chain) => D-Alanine + Two linked disacharide pentapeptide and tetrapeptide murein units (uncrosslinked, middle of chain) | periplasm | 3.4.16.4 | YP_004889167.1 | -
Murein D,D-carboxypeptidase (murein5p4p) (periplasm) | H2O + Two linked disacharide pentapeptide and tetrapeptide murein units (uncrosslinked, middle of chain) => D-Alanine + Two linked disacharide tetrapeptide murein units (uncrosslinked, middle of chain) | periplasm | 3.4.16.4 | YP_004889167.1 | -

Subsystem: Murein Biosynthesis